A KEGG organism pathway
Organism: Listeria monocytogenes Lm60 (serotype 1/2a) (Prokaryotes > Bacteria > Bacilli > Listeria)
Genes are placed on KEGG's reference pathway by orthology. The organism may not use every step.

Reaction sequence 1:
1. L-Serine => O-Acetyl-L-serine. L-Serine + Acetyl-CoA <=> O-Acetyl-L-serine + CoA (R00586, EC 2.3.1.30). Catalysed by serine O-acetyltransferase: IJ09_09095.
2. O-Acetyl-L-serine + Hydrogen sulfide => L-Cysteine. O-Acetyl-L-serine + Hydrogen sulfide <=> L-Cysteine + Acetate (R00897, EC 2.5.1.47). Catalysed by cysteine synthase: IJ09_09245.

Further reactions:
3'-Phosphoadenylyl sulfate => Adenylyl sulfate. 3'-Phosphoadenylyl sulfate + H2O <=> Adenylyl sulfate + Orthophosphate (R00508, EC 3.1.3.7). Catalysed by bifunctional oligoribonuclease and PAP phosphatase NrnA: IJ09_02115.
O-Succinyl-L-homoserine + Hydrogen sulfide => Succinate + L-Homocysteine. O-Succinyl-L-homoserine + Hydrogen sulfide <=> L-Homocysteine + Succinate (R01288, EC 2.5.1.48). Catalysed by cystathionine gamma-synthase: IJ09_01575.
L-Homoserine => O-Succinyl-L-homoserine. Succinyl-CoA + L-Homoserine <=> CoA + O-Succinyl-L-homoserine (R01777, EC 2.3.1.46). Catalysed by homoserine O-acetyltransferase/O-succinyltransferase: IJ09_07380.
Alkanesulfonate => Sulfite. Alkanesulfonate + Reduced FMN + Oxygen <=> Aldehyde + FMN + Sulfite + H2O (R07210, EC 1.14.14.5). Catalysed by FMN reductase: IJ09_13145.
Methanesulfonic acid => Sulfite. Methanesulfonic acid + Reduced FMN + Oxygen <=> FMN + Sulfite + H2O + Formaldehyde (R10206, EC 1.14.14.34, 1.14.14.5). Catalysed by FMN reductase: IJ09_13145.

Name of this pathway: Sulfur metabolism - Listeria monocytogenes Lm60 (serotype 1/2a)
KEGG pathway lmom00920
Class: Metabolism > Energy metabolism

Modules complete in this genome:
Cysteine biosynthesis, serine => cysteine (M00021)
